Generated by getModelFromHomology using iTO977 and KEGG (ModelSEED/ModelSEEDDatabase): Glycolysis / Gluconeogenesis
Organism: an organism or community that the file does not name
26 reactions.

- ATP + beta-D-glucose => ADP + alpha-D-glucose 6-phosphate in the cytoplasm. Hexokinase-1 (EC 2.7.1.1), no gene assigned.
- alpha-D-glucose 6-phosphate <=> beta-D-fructofuranose 6-phosphate in the cytoplasm. Glucose-6-phosphate isomerase (EC 5.3.1.9), no gene assigned.
- ATP + beta-D-fructofuranose 6-phosphate => ADP + beta-D-fructofuranose 1,6-bisphosphate in the cytoplasm. Phosphofructokinase 1 (EC 2.7.1.11), no gene assigned.
- beta-D-fructofuranose 1,6-bisphosphate => phosphate + beta-D-fructofuranose 6-phosphate in the cytoplasm. Fructose-1,6-bisphosphatase (EC 3.1.3.11), no gene assigned.
- beta-D-glucose 6-phosphate <=> beta-D-fructofuranose 6-phosphate in the cytoplasm. Glucose-6-phosphate isomerase (EC 5.3.1.9), no gene assigned.
- beta-D-fructofuranose 1,6-bisphosphate <=> D-glyceraldehyde 3-phosphate + glycerone phosphate in the cytoplasm. Fructose-bisphosphate aldolase (EC 4.1.2.13), no gene assigned.
- phosphate + NAD(+) + D-glyceraldehyde 3-phosphate <=> NADH + 3-phospho-D-glyceroyl phosphate in the cytoplasm. Glyceraldehyde-3-phosphate dehydrogenase 1 (EC 1.2.1.12), no gene assigned.
- ADP + 3-phospho-D-glyceroyl phosphate <=> ATP + 3-phospho-D-glycerate in the cytoplasm. Phosphoglycerate kinase (EC 2.7.2.3), no gene assigned.
- 3-phospho-D-glycerate <=> 2-phospho-D-glycerate in the cytoplasm. Phosphoglycerate mutase 1 (EC 5.4.2.1), no gene assigned.
- 2-phospho-D-glycerate <=> phosphoenolpyruvate in the cytoplasm. Enolase 1 (EC 4.2.1.11), no gene assigned.
- ADP + phosphoenolpyruvate <=> ATP + pyruvate in the cytoplasm. Pyruvate kinase 1 (EC 2.7.1.40), no gene assigned.
- pyruvate => CO2 + acetaldehyde in the cytoplasm. Pyruvate decarboxylase isozyme 1 (EC 4.1.1.1), no gene assigned.
- NAD(+) + acetaldehyde => acetate + NADH in the cytoplasm. Aldehyde dehydrogenase [NAD(P)+] 1 (EC 1.2.1.5), no gene assigned.
- ATP + acetate + CoA => acetyl-CoA + AMP + diphosphate in the cytoplasm. Acetyl-coenzyme A synthetase 1 (EC 6.2.1.1), no gene assigned.
- 3-phospho-D-glyceroyl phosphate <=> 2,3-bisphospho-D-glycerate in the cytoplasm. Phosphoglycerate mutase 1 (EC 5.4.2.1), no gene assigned.
- glycerone phosphate <=> D-glyceraldehyde 3-phosphate in the cytoplasm. Triosephosphate isomerase (EC 5.3.1.1), no gene assigned.
- alpha-D-glucose 6-phosphate <=> beta-D-glucose 6-phosphate in the cytoplasm. Glucose-6-phosphate isomerase (EC 5.3.1.9), no gene assigned.
- ATP + D-fructose => ADP + beta-D-fructofuranose 6-phosphate in the cytoplasm. Hexokinase-1 (EC 2.7.1.1), no gene assigned.
- ATP + alpha-D-glucose => ADP + alpha-D-glucose 6-phosphate in the cytoplasm. Glucokinase GLK1 (EC 2.7.1.2), no gene assigned.
- ATP + alpha-D-mannose => ADP + D-mannose 6-phosphate in the cytoplasm. Glucokinase GLK1 (EC 2.7.1.2), no gene assigned.
- ATP + beta-D-glucose => ADP + beta-D-glucose 6-phosphate in the cytoplasm. Glucokinase GLK1 (EC 2.7.1.2), no gene assigned.
- ATP + oxaloacetate => ADP + CO2 + phosphoenolpyruvate in the cytoplasm. Phosphoenolpyruvate carboxykinase [ATP] (EC 4.1.1.49), no gene assigned.
- NAD(+) + CoA + pyruvate => NADH + CO2 + acetyl-CoA in the mitochondrion. pyruvate dehydrogenase, no gene assigned.
- pyruvate + lipoamide => CO2 + S-acetyldihydrolipoamide in the mitochondrion. Pyruvate dehydrogenase E1 component subunit alpha, mitochondrial (EC 1.2.4.1), no gene assigned.
- CoA + S-acetyldihydrolipoamide => acetyl-CoA + dihydrolipoamide in the mitochondrion. Dihydrolipoyllysine-residue acetyltransferase component of pyruvate dehydrogenase complex, mitochondrial (EC 2.3.1.12), no gene assigned.
- NAD(+) + dihydrolipoamide => NADH + lipoamide in the mitochondrion. Dihydrolipoyl dehydrogenase, mitochondrial (EC 1.8.1.4), no gene assigned.